Pyruvate metabolism in Chlamydia trachomatis L1/115
Subsystem of Path2Models BMID000000142398, a genome-scale metabolic model of Chlamydia trachomatis L1/115. It holds 23 reactions and 26 genes.
The model assigns no subsystems; reactions are grouped by the KEGG pathway of their KEGG reaction, so a group may be only a fragment of its pathway. Arrows are two-way because the pipeline did not curate directions.

- H(+) + malonyl-CoA(5-) + ADP + phosphate <=> acetyl-CoA(4-) + ATP + bicarbonate in the intracellular. Acetyl-CoA:carbon-dioxide ligase (ADP-forming) (EC 6.4.1.2), encoded by L1115_00125 or L1115_00126 or L1115_00271 or L1115_00299.
- dihydrolipoylprotein + acetyl-CoA(4-) <=> CoA + [Dihydrolipoyllysine-residue acetyltransferase] S-acetyldihydrolipoyllysine in the intracellular. acetyl-CoA:enzyme N6-(dihydrolipoyl)lysine S-acetyltransferase (EC 2.3.1.12), encoded by L1115_00253 or L1115_00251 or L1115_00252 or L1115_00585.
- H(+) + [Dihydrolipoyllysine-residue acetyltransferase] S-acetyldihydrolipoyllysine + Thiamine diphosphate <=> 2-Hydroxyethyl-ThPP + Enzyme N6-(lipoyl)lysine in the intracellular. R03270 (EC 1.2.4.1), encoded by L1115_00251 or L1115_00252 or L1115_00253 or L1115_00585.
- H(+) + H(+) + pyruvate + Thiamine diphosphate <=> CO(2) + 2-Hydroxyethyl-ThPP in the intracellular. pyruvate:thiamin diphosphate acetaldehydetransferase (decarboxylating) (EC 1.2.4.1, 2.2.1.6, 4.1.1.1), encoded by L1115_00251 or L1115_00252 or L1115_00253 or L1115_00585 or MetaCyc_GJU4_259_MONOMER or MetaCyc_GJU4_260_MONOMER or MetaCyc_GJU4_261_MONOMER.
- H(+) + oxaloacetate + GTP <=> CO(2) + GDP(2-) + phosphoenolpyruvate in the intracellular. GTP:oxaloacetate carboxy-lyase (adding GTP;phosphoenolpyruvate-forming) (EC 4.1.1.32), encoded by L1115_00751 or MetaCyc_GJU4_751_MONOMER.
- H(+) + CO(2) + phosphoenolpyruvate + IDP <=> ITP(3-) + oxaloacetate in the intracellular. ITP:oxaloacetate carboxy-lyase (adding ITP; phosphoenolpyruvate-forming) (EC 4.1.1.32, 4.1.1.49), encoded by L1115_00751.
- H(+) + NADH(2-) + oxaloacetate <=> NAD(+) + (S)-malate in the intracellular. (S)-malate:NAD+ oxidoreductase (EC 1.1.1.299, 1.1.1.37, 1.1.1.38), encoded by L1115_00390.
- H2O + fumarate(2-) <=> (S)-malate in the intracellular. (S)-malate hydro-lyase (fumarate-forming) (EC 4.2.1.2), encoded by L1115_00912.
- H(+) + oxaloacetate + NADPH <=> NADP(+) + (S)-malate in the intracellular. (S)-malate:NADP+ oxidoreductase (EC 1.1.1.299, 1.1.1.82), encoded by L1115_00390 or MetaCyc_GJU4_397_MONOMER.
- NAD(+) + (S)-malate <=> NADH(2-) + CO(2) + pyruvate in the intracellular. (S)-malate:NAD+ oxidoreductase (decarboxylating) (EC 1.1.1.38, 1.1.1.39, 1.1.1.40, 4.1.1.3), encoded by MetaCyc_GJU4_397_MONOMER.
- H(+) + CO(2) + reduced ferredoxin + acetyl-CoA(4-) <=> CoA + oxidized ferredoxin + pyruvate in the intracellular. pyruvate:ferredoxin 2-oxidoreductase (CoA-acetylating) (EC 1.2.7.-, 1.2.7.1), encoded by L1115_00251 or L1115_00252 or L1115_00253 or L1115_00585.
- pyruvate + ATP <=> H(+) + ADP + phosphoenolpyruvate in the intracellular. ATP:pyruvate 2-O-phosphotransferase (EC 2.7.1.40), encoded by L1115_00343 or L1115_00526 or MetaCyc_GJU4_351_MONOMER.
- pyruvate + ribonucleoside triphosphate <=> ribonucleoside diphosphate + phosphoenolpyruvate in the intracellular. NTP:pyruvate O2-phosphotransferase (EC 2.7.1.40), encoded by L1115_00343.
- CO(2) + ADP + phosphoenolpyruvate <=> ATP + oxaloacetate in the intracellular. ATP:oxaloacetate carboxy-lyase (transphosphorylating;phosphoenolpyruvate-forming) (EC 4.1.1.49), encoded by L1115_00751 or MetaCyc_GJU4_751_MONOMER.
- H(+) + oxaloacetate + phosphate <=> CO(2) + H2O + phosphoenolpyruvate in the intracellular. phosphate:oxaloacetate carboxy-lyase (adding phosphate;phosphoenolpyruvate-forming) (EC 4.1.1.31), encoded by L1115_00751.
- CO(2) + pyruvate + NADPH <=> NADP(+) + (S)-malate in the intracellular. (S)-Malate:NADP+ oxidoreductase(oxaloacetate-decarboxylating) (EC 1.1.1.38, 1.1.1.39, 1.1.1.40, 4.1.1.3), encoded by MetaCyc_GJU4_397_MONOMER.
- CO(2) + phosphoenolpyruvate + phosphate <=> diphosphate(3-) + oxaloacetate in the intracellular. diphosphate:oxaloacetate carboxy-lyase (transphosphorylating;phosphoenolpyruvate-forming) (EC 4.1.1.38), encoded by MetaCyc_GJU4_751_MONOMER.
- H2O + pyruvate + ATP <=> 2 H(+) + AMP + phosphoenolpyruvate + phosphate in the intracellular. ATP:pyruvate,water phosphotransferase (EC 2.7.9.2), encoded by L1115_00343.
- CoA + pyruvate <=> acetyl-CoA(4-) + formate in the intracellular. Acetyl-CoA:formate C-acetyltransferase (EC 1.97.1.4, 2.3.1.54), encoded by L1115_00251 or L1115_00252 or L1115_00253 or L1115_00585.
- H(+) + NADH(2-) + pyruvate <=> (R)-lactate + NAD(+) in the intracellular. (R)-Lactate:NAD+ oxidoreductase (EC 1.1.1.28), no gene assigned.
- H(+) + NADH(2-) + Enzyme N6-(lipoyl)lysine <=> dihydrolipoylprotein + NAD(+) in the intracellular. enzyme N6-(dihydrolipoyl)lysine:NAD+ oxidoreductase (EC 1.8.1.4), encoded by L1115_00585 or L1115_00056 or L1115_00057 or L1115_00415 or L1115_00352 or L1115_00251 or L1115_00252 or L1115_00253.
- H(+) + NADH(2-) + pyruvate <=> (S)-lactate + NAD(+) in the intracellular. (S)-Lactate:NAD+ oxidoreductase (EC 1.1.1.27), no gene assigned.
- succinate(2-) + Ubiquinone <=> Ubiquinol + fumarate(2-) in the intracellular. Succinate:ubiquinone oxidoreductase (EC 1.3.5.1), encoded by L1115_00619 or L1115_00620 or L1115_00621.

Genes: L1115_00251, L1115_00252, L1115_00253, L1115_00585, MetaCyc_GJU4_259_MONOMER, MetaCyc_GJU4_260_MONOMER, MetaCyc_GJU4_261_MONOMER, L1115_00343, L1115_00526, MetaCyc_GJU4_351_MONOMER, L1115_00056, L1115_00057, L1115_00415, L1115_00352, L1115_00751, MetaCyc_GJU4_751_MONOMER, L1115_00912, L1115_00390, L1115_00125, L1115_00126, L1115_00271, L1115_00299, L1115_00619, L1115_00620, L1115_00621, MetaCyc_GJU4_397_MONOMER